capsaicin biosynthesis in Nostoc punctiforme
Subsystem of Nostoc-punctiforme (paromita98/RECONSTRUCTION-OF-GENOME-SCALE-METABOLIC-MODEL), a genome-scale metabolic model of Nostoc punctiforme. It holds 35 reactions and 3 genes.

reaction | equation | compartment | EC | gene rule | PMID
rxn00873_c0: Butanoate:CoA ligase (AMP-forming) | ATP + CoA + Butyrate => PPi + H+ + AMP + Butyryl-CoA | cytosol | 6.2.1.3 | NC_010628_1_2510864_2509407 | -
rxn00947_c0: Palmitate:CoA ligase (AMP-forming) | ATP + CoA + Palmitate => PPi + H+ + AMP + Palmitoyl-CoA | cytosol | 6.2.1.3 | NC_010628_1_2510864_2509407 | -
rxn01426_c0: S-Adenosyl-L-methionine:caffeoyl-CoA 3-O-methyltransferase | S-Adenosyl-L-methionine + Caffeoyl-CoA <=> H+ + S-Adenosyl-homocysteine + Feruloyl-CoA | cytosol | 2.1.1.104 | NC_010628_1_4522002_4521349 or NC_010628_1_4637870_4637223 | -
rxn04432_c0: S-adenosyl-L-methionine:caffeoyl-CoA 3-O-methyltransferase | S-Adenosyl-L-methionine + 5-Hydroxyferuloyl-CoA <=> 2 H+ + S-Adenosyl-homocysteine + Sinapoyl-CoA | cytosol | 2.1.1.104 | NC_010628_1_4522002_4521349 or NC_010628_1_4637870_4637223 | -
rxn05247_c0: FACOAL140(ISO) | ATP + CoA + fa1 => PPi + AMP + fa1coa | cytosol | 6.2.1.3 | NC_010628_1_2510864_2509407 | -
rxn05248_c0: FACOAL150(anteiso) | ATP + CoA + fa4 => PPi + AMP + fa4coa | cytosol | 6.2.1.3 | NC_010628_1_2510864_2509407 | -
rxn05249_c0: FACOAL150(ISO) | ATP + CoA + fa3 => PPi + AMP + fa3coa | cytosol | 6.2.1.3 | NC_010628_1_2510864_2509407 | -
rxn05250_c0: FACOAL160(ISO) | ATP + CoA + fa6 => PPi + AMP + fa6coa | cytosol | 6.2.1.3 | NC_010628_1_2510864_2509407 | -
rxn05251_c0: FACOAL170(anteiso) | ATP + CoA + fa12 => PPi + AMP + fa12coa | cytosol | 6.2.1.3 | NC_010628_1_2510864_2509407 | -
rxn05252_c0: FACOAL170(ISO) | ATP + CoA + fa11 => PPi + AMP + fa11coa | cytosol | 6.2.1.3 | NC_010628_1_2510864_2509407 | -
rxn05736_c0: acyl-coenzyme A ligase | ATP + CoA + Myristic acid => PPi + H+ + AMP + Myristoyl-CoA | cytosol | 6.2.1.3 | NC_010628_1_2510864_2509407 | -
rxn08448_c0: fatty-acid-CoA ligase (decanoate transport via vectoral Co-A coupling) | ATP [cytosol] + CoA [cytosol] + H+ [extracellular space] + Decanoate [extracellular space] => PPi [cytosol] + 2 H+ [cytosol] + AMP [cytosol] + Decanoyl-CoA [cytosol] | several | 6.2.1.3 | NC_010628_1_2510864_2509407 | -
rxn08449_c0: fatty-acid-CoA ligase (dodecanoate transport via vectoral Co-A coupling) | ATP [cytosol] + CoA [cytosol] + H+ [extracellular space] + ddca [extracellular space] => PPi [cytosol] + 2 H+ [cytosol] + AMP [cytosol] + Lauroyl-CoA [cytosol] | several | 6.2.1.3 | NC_010628_1_2510864_2509407 | -
rxn08450_c0: fatty-acid-CoA ligase (tetradecanoate transport via vectoral Co-A coupling) | ATP [cytosol] + CoA [cytosol] + H+ [extracellular space] + Myristic acid [extracellular space] => PPi [cytosol] + 2 H+ [cytosol] + AMP [cytosol] + Myristoyl-CoA [cytosol] | several | 6.2.1.3 | NC_010628_1_2510864_2509407 | -
rxn08451_c0: fatty-acid-CoA ligase (tetradecenoate transport via vectoral Co-A coupling) | ATP [cytosol] + CoA [cytosol] + H+ [extracellular space] + tetradecenoate [extracellular space] => PPi [cytosol] + H+ [cytosol] + AMP [cytosol] + Tetradecenoyl-CoA [cytosol] | several | 6.2.1.3 | NC_010628_1_2510864_2509407 | -
rxn08452_c0: fatty-acid-CoA ligase (hexadecanoate transport via vectoral Co-A coupling) | ATP [cytosol] + CoA [cytosol] + H+ [extracellular space] + Palmitate [extracellular space] => PPi [cytosol] + 2 H+ [cytosol] + AMP [cytosol] + Palmitoyl-CoA [cytosol] | several | 6.2.1.3 | NC_010628_1_2510864_2509407 | -
rxn08453_c0: fatty-acid-CoA ligase (hexadecenoate transport via vectoral Co-A coupling) | ATP [cytosol] + CoA [cytosol] + H+ [extracellular space] + hexadecenoate [extracellular space] => PPi [cytosol] + H+ [cytosol] + AMP [cytosol] + Hexadecenoyl-CoA [cytosol] | several | 6.2.1.3 | NC_010628_1_2510864_2509407 | -
rxn08454_c0: fatty-acid-CoA ligase (octadecanoate transport via vectoral Co-A coupling) | ATP [cytosol] + CoA [cytosol] + H+ [extracellular space] + ocdca [extracellular space] => PPi [cytosol] + 2 H+ [cytosol] + AMP [cytosol] + strcoa [cytosol] | several | 6.2.1.3 | NC_010628_1_2510864_2509407 | -
rxn08455_c0: fatty-acid-CoA ligase (octadecenoate transport via vectoral Co-A coupling) | ATP [cytosol] + CoA [cytosol] + H+ [extracellular space] + octadecenoate [extracellular space] => PPi [cytosol] + H+ [cytosol] + AMP [cytosol] + Octadecenoyl-CoA [cytosol] | several | 6.2.1.3 | NC_010628_1_2510864_2509407 | -
rxn08456_c0: fatty-acid-CoA ligase (hexanoate transport via vectoral Co-A coupling) | ATP [cytosol] + CoA [cytosol] + H+ [extracellular space] + Hexanoate [extracellular space] => PPi [cytosol] + 2 H+ [cytosol] + AMP [cytosol] + Hexanoyl-CoA [cytosol] | several | 6.2.1.3 | NC_010628_1_2510864_2509407 | -
rxn08457_c0: fatty-acid-CoA ligase (octanoate transport via vectoral Co-A coupling) | ATP [cytosol] + CoA [cytosol] + H+ [extracellular space] + octanoate [extracellular space] => PPi [cytosol] + 2 H+ [cytosol] + AMP [cytosol] + Octanoyl-CoA [cytosol] | several | 6.2.1.3 | NC_010628_1_2510864_2509407 | -
rxn09444_c0: octanoyl-CoA ligase | ATP + CoA + octanoate => PPi + H+ + AMP + Octanoyl-CoA | cytosol | 6.2.1.3 | NC_010628_1_2510864_2509407 | -
rxn09447_c0: fatty-acid--CoA ligase (octadecynoate) | ATP + CoA + octadecynoate => PPi + AMP + Octadecynoyl-CoA | cytosol | 6.2.1.3 | NC_010628_1_2510864_2509407 | -
rxn09449_c0: acyl-coenzyme A ligase | ATP + CoA + ocdca => PPi + H+ + AMP + strcoa | cytosol | 6.2.1.3 | NC_010628_1_2510864_2509407 | -
rxn09452_c0: acyl-coenzyme A ligase | ATP + CoA + ddca => PPi + H+ + AMP + Lauroyl-CoA | cytosol | 6.2.1.3 | NC_010628_1_2510864_2509407 | -
rxn09453_c0: fatty-acid--CoA ligase (decanoate), peroxisomal | ATP + CoA + Decanoate => PPi + H+ + AMP + Decanoyl-CoA | cytosol | 6.2.1.3 | NC_010628_1_2510864_2509407 | -
rxn10019_c0: fatty-acid--CoA ligase (Iso-C16:1) | ATP + CoA + Fatty acid (Iso-C16:1) <=> PPi + H+ + AMP + Iso-C16:1 CoA | cytosol | 6.2.1.3 | NC_010628_1_2510864_2509407 | -
rxn10020_c0: fatty-acid--CoA ligase (anteiso-C17:1) | ATP + CoA + Fatty acid (Anteiso-C17:1) <=> PPi + H+ + AMP + Anteiso-C17:1 CoA | cytosol | 6.2.1.3 | NC_010628_1_2510864_2509407 | -
rxn10021_c0: fatty-acid--CoA ligase (Iso-C17:1) | ATP + CoA + Fatty acid (Iso-C17:1) <=> PPi + H+ + AMP + Iso-C17:1 CoA | cytosol | 6.2.1.3 | NC_010628_1_2510864_2509407 | -
rxn10404_c0: fatty-acid--CoA ligase (Iso-C14:0) | ATP + CoA + fa1 => PPi + AMP + Iso-C14:0 CoA | cytosol | 6.2.1.3 | NC_010628_1_2510864_2509407 | -
rxn10405_c0: fatty-acid--CoA ligase (anteiso-C15:0) | ATP + CoA + fa4 => PPi + AMP + Anteiso-C15:0 CoA | cytosol | 6.2.1.3 | NC_010628_1_2510864_2509407 | -
rxn10406_c0: fatty-acid--CoA ligase (Iso-C15:0) | ATP + CoA + fa3 => PPi + AMP + Iso-C15:0 CoA | cytosol | 6.2.1.3 | NC_010628_1_2510864_2509407 | -
rxn10407_c0: fatty-acid--CoA ligase (Iso-C16:0) | ATP + CoA + fa6 => PPi + AMP + Iso-C16:0 CoA | cytosol | 6.2.1.3 | NC_010628_1_2510864_2509407 | -
rxn10409_c0: fatty-acid--CoA ligase (Iso-C17:0) | ATP + CoA + fa11 => PPi + AMP + Iso-C17:0 CoA | cytosol | 6.2.1.3 | NC_010628_1_2510864_2509407 | -
rxn12282_c0: acyl coa transferase (c18:1(c9)) | ATP + CoA + Oleate => PPi + H+ + AMP + cis-octadec-9-enoyl-coa | cytosol | 6.2.1.3 | NC_010628_1_2510864_2509407 | -

Genes: NC_010628_1_2510864_2509407, NC_010628_1_4522002_4521349, NC_010628_1_4637870_4637223